Bacteroides_52 (cgj-tang/MAMBO_MCMC_run): Ubiquinone and other terpenoid-quinone biosynthesis
Organism: an organism or community that the file does not name
13 reactions and 8 genes.
The model file names no subsystems; reactions are grouped by the subsystem or pathway that their identifiers have in BiGG, VMH, KEGG or MetaCyc, so a group may be only a fragment of its pathway.

- Chorismate <=> Isochorismate in the cytosol_0. Chorismate hydroxymutase (EC 5.4.4.2, 5.4.99.6), encoded by (kb|g.3043.peg.3474) or (kb|g.3043.peg.3474).
- 2-Oxoglutarate + H+ + Isochorismate => CO2 + 2-Succinyl-5-enolpyruvyl-6-hydroxy-3-cyclohexene-1-carboxylate in the cytosol_0. 2-succinyl-5-enolpyruvyl-6-hydroxy-3-cyclohexene-1-carboxylate (EC 2.2.1.9), encoded by kb|g.3043.peg.3375.
- 2-Succinyl-5-enolpyruvyl-6-hydroxy-3-cyclohexene-1-carboxylate => Pyruvate + SHCHC in the cytosol_0. 2-succinyl-6-hydroxy-2,4-cyclohexadiene-1-carboxylate synthase (EC 4.2.99.20), encoded by unknown gene.
- SHCHC => H2O + Succinylbenzoate in the cytosol_0. O-succinylbenzoate-CoA synthase (EC 4.2.1.113), encoded by kb|g.3043.peg.3590.
- ATP + CoA + H+ + Succinylbenzoate => PPi + AMP + Succinylbenzoyl-CoA in the cytosol_0. O-Succinylbenzoate:CoA ligase (AMP-forming) (EC 6.2.1.26), encoded by kb|g.3043.peg.3761.
- H+ + Succinylbenzoyl-CoA => H2O + 1,4-Dihydroxy-2-naphthoyl-CoA in the cytosol_0. rxn05024 (EC 4.1.3.36), encoded by kb|g.3043.peg.3485.
- 2-Oxoglutarate + L-Tyrosine <=> L-Glutamate + p-hydroxyphenylpyruvate in the cytosol_0. L-Tyrosine:2-oxoglutarate aminotransferase (EC 2.6.1.1, 2.6.1.5, 2.6.1.57), encoded by (kb|g.3043.peg.450) or (((kb|g.3043.peg.1570) or (kb|g.3043.peg.2949)) and unknown gene).
- S-Adenosyl-L-methionine + 2-Octaprenyl-6-methoxy-1,4-benzoquinone => S-Adenosyl-homocysteine + H+ + 2-Octaprenyl-3-methyl-6-methoxy-1,4-benzoquinone in the cytosol_0. rxn03397_c0 (EC 2.1.1.201), encoded by unknown gene.
- NADPH + O2 + 2-Octaprenyl-3-methyl-6-methoxy-1,4-benzoquinone => H2O + NADP + 2-Octaprenyl-3-methyl-5-hydroxy-6-methoxy-1,4-benzoquinone in the cytosol_0. 2-Octaprenyl-3-methyl-6-methoxy-1,4-benzoquinone ,NADPH2:oxygen (EC 1.14.13.-), encoded by unknown gene.
- S-Adenosyl-L-methionine + 2-Octaprenyl-3-methyl-5-hydroxy-6-methoxy-1,4-benzoquinone => S-Adenosyl-homocysteine + Ubiquinone-8 in the cytosol_0. 3-demethylubiquinone-9 3-o-methyltransferase (EC 2.1.1.64), encoded by unknown gene.
- 4-Hydroxybenzoate + Farnesylfarnesylgeraniol => PPi + 3-Octaprenyl-4-hydroxybenzoate in the cytosol_0. Hydroxybenzoate octaprenyltransferase (EC 2.5.1.-, 2.5.1.39), encoded by unknown gene.
- H+ + 3-Octaprenyl-4-hydroxybenzoate => CO2 + 2-Octaprenylphenol in the cytosol_0. Octaprenyl-hydroxybenzoate decarboxylase (EC 4.1.1.-), encoded by unknown gene.
- S-Adenosyl-L-methionine + 2-Octaprenyl-6-hydroxyphenol => S-Adenosyl-homocysteine + H+ + 2-Octaprenyl-6-methoxyphenol in the cytosol_0. 2-octaprenyl-6-hydroxyphenol methylase (EC 2.1.1.222), encoded by unknown gene.